A KEGG organism pathway
Organism: Sandaracinobacteroides saxicola (Prokaryotes > Bacteria > Alphaproteobacteria > Sandaracinobacteroides) (part 1 of 2)
The steps and any description are KEGG's general ones. This genome's genes are matched to them by orthology.

## Reaction sequence 1
1) D-Fructose 6-phosphate + D-Glyceraldehyde 3-phosphate <=> D-Erythrose 4-phosphate + D-Xylulose 5-phosphate (R01067, EC 2.2.1.1). Catalysed by transketolase: tkt (H3309_04595).
2) D-Erythrose 4-phosphate + D-Fructose 6-phosphate <=> Sedoheptulose 7-phosphate + D-Glyceraldehyde 3-phosphate. Sedoheptulose 7-phosphate + D-Glyceraldehyde 3-phosphate <=> D-Erythrose 4-phosphate + D-Fructose 6-phosphate (R08575, EC 2.2.1.2). Catalysed by transaldolase: fsa (H3309_10755).
3) Sedoheptulose 7-phosphate + D-Glyceraldehyde 3-phosphate <=> D-Ribose 5-phosphate + D-Xylulose 5-phosphate (R01641, EC 2.2.1.1). Catalysed by transketolase: tkt.
4) D-Xylulose 5-phosphate <=> D-Ribulose 5-phosphate. D-Ribulose 5-phosphate <=> D-Xylulose 5-phosphate (R01529, EC 5.1.3.1). Catalysed by ribulose-phosphate 3-epimerase: H3309_13690.
5) D-Ribulose 5-phosphate <=> D-Ribose 5-phosphate. D-Ribose 5-phosphate <=> D-Ribulose 5-phosphate (R01056, EC 5.3.1.6). Catalysed by ribose 5-phosphate isomerase B: rpiB (H3309_12810).

## Reaction sequence 2
1) Phosphoenolpyruvate + CO2 <=> Oxaloacetate. Orthophosphate + Oxaloacetate <=> H2O + Phosphoenolpyruvate + CO2 (R00345, EC 4.1.1.31). Catalysed by phosphoenolpyruvate carboxylase: ppc (H3309_13210).
2) Oxaloacetate <=> (S)-Malate. (S)-Malate + NAD+ <=> Oxaloacetate + NADH + H+ (R00342, EC 1.1.1.37). Catalysed by malate dehydrogenase: mdh (H3309_16000).

## Reaction sequence 3
1) (S)-Malate <=> Pyruvate + CO2. (S)-Malate + NADP+ <=> Pyruvate + CO2 + NADPH + H+ (R00216, EC 1.1.1.40). Catalysed by malate dehydrogenase (oxaloacetate-decarboxylating)(NADP+): H3309_00005.
2) Pyruvate <=> Phosphoenolpyruvate. ATP + Pyruvate + Orthophosphate <=> AMP + Phosphoenolpyruvate + Diphosphate (R00206, EC 2.7.9.1). Catalysed by pyruvate, orthophosphate dikinase: H3309_03225, H3309_07215.

## Reaction sequence 4 (genes listed for only part of it)
1) CO2 + D-Ribulose 1,5-bisphosphate <=> 3-Phospho-D-glycerate. Reaction R00024. No gene is listed for this step.
2) 3-Phospho-D-glycerate <=> 3-Phospho-D-glyceroyl phosphate. ATP + 3-Phospho-D-glycerate <=> ADP + 3-Phospho-D-glyceroyl phosphate (R01512, EC 2.7.2.3). Catalysed by phosphoglycerate kinase: H3309_04605.
3) 3-Phospho-D-glyceroyl phosphate <=> D-Glyceraldehyde 3-phosphate. D-Glyceraldehyde 3-phosphate + Orthophosphate + NAD+ <=> 3-Phospho-D-glyceroyl phosphate + NADH + H+ (R01061, EC 1.2.1.12). Catalysed by glyceraldehyde 3-phosphate dehydrogenase (phosphorylating): gap (H3309_04600).
4) D-Glyceraldehyde 3-phosphate <=> Glycerone phosphate (R01015, EC 5.3.1.1). Catalysed by triosephosphate isomerase (TIM): H3309_03960.
5) D-Glyceraldehyde 3-phosphate + Glycerone phosphate <=> D-Fructose 1,6-bisphosphate. D-Fructose 1,6-bisphosphate <=> Glycerone phosphate + D-Glyceraldehyde 3-phosphate (R01068, EC 4.1.2.13). Catalysed by fructose-bisphosphate aldolase, class I: H3309_04620.
6) D-Fructose 1,6-bisphosphate <=> D-Fructose 6-phosphate. D-Fructose 1,6-bisphosphate + H2O <=> D-Fructose 6-phosphate + Orthophosphate (R00762, EC 3.1.3.11). Catalysed by fructose-1,6-bisphosphatase II / sedoheptulose-1,7-bisphosphatase: glpX (H3309_14735).
7) D-Fructose 6-phosphate + D-Glyceraldehyde 3-phosphate <=> D-Erythrose 4-phosphate + D-Xylulose 5-phosphate. Reaction R01067 (tkt), as in step 1 of reaction sequence 1.
8) D-Erythrose 4-phosphate + Glycerone phosphate <=> Sedoheptulose 1,7-bisphosphate. Sedoheptulose 1,7-bisphosphate <=> Glycerone phosphate + D-Erythrose 4-phosphate (R01829, EC 4.1.2.13). Catalysed by fructose-bisphosphate aldolase, class I: H3309_04620.
9) From the product of step 7: D-Erythrose 4-phosphate + D-Fructose 6-phosphate <=> Sedoheptulose 7-phosphate + D-Glyceraldehyde 3-phosphate. Reaction R08575 (fsa), as in step 2 of reaction sequence 1.
10) From the product of step 8: Sedoheptulose 1,7-bisphosphate <=> Sedoheptulose 7-phosphate. Sedoheptulose 1,7-bisphosphate + H2O <=> Sedoheptulose 7-phosphate + Orthophosphate (R01845, EC 3.1.3.11, 3.1.3.37). Catalysed by fructose-1,6-bisphosphatase II / sedoheptulose-1,7-bisphosphatase: glpX.
11) Sedoheptulose 7-phosphate + D-Glyceraldehyde 3-phosphate <=> D-Ribose 5-phosphate + D-Xylulose 5-phosphate. Reaction R01641 (tkt), as in step 3 of reaction sequence 1.
12) D-Ribose 5-phosphate <=> D-Ribulose 5-phosphate. Reaction R01056 (rpiB), as in step 5 of reaction sequence 1.
13) From the product of step 11: D-Xylulose 5-phosphate <=> D-Ribulose 5-phosphate. Reaction R01529 (H3309_13690), as in step 4 of reaction sequence 1.
14) D-Ribulose 5-phosphate <=> D-Ribulose 1,5-bisphosphate. Reaction R01523. No gene is listed for this step.

## Reaction sequence 5 (genes listed for only part of it)
1) Acetyl-CoA <=> Malonyl-CoA. ATP + Acetyl-CoA + HCO3- <=> ADP + Orthophosphate + Malonyl-CoA (R00742, EC 6.4.1.2). Catalysed by acetyl-CoA carboxylase, biotin carboxylase subunit: accC (H3309_12765); acetyl-CoA carboxylase carboxyl transferase subunit alpha: H3309_13750; acetyl-CoA carboxylase carboxyl transferase subunit beta: H3309_15420; acetyl-CoA carboxylase biotin carboxyl carrier protein: H3309_12760.
2) Malonyl-CoA <=> 3-Oxopropanoate. 3-Oxopropanoate + CoA + NADP+ <=> Malonyl-CoA + NADPH + H+ (R00740, EC 1.2.1.75). Catalysed by malonyl-CoA reductase / 3-hydroxypropionate dehydrogenase (NADP+): H3309_14805.
3) 3-Oxopropanoate <=> 3-Hydroxypropanoate. 3-Hydroxypropanoate + NADP+ <=> 3-Oxopropanoate + NADPH + H+ (R09289, EC 1.1.1.298). Catalysed by malonyl-CoA reductase / 3-hydroxypropionate dehydrogenase (NADP+): H3309_14805.
4) 3-Hydroxypropanoate <=> 3-Hydroxypropionyl-CoA. 3-Hydroxypropionyl-CoA + Diphosphate + AMP <=> 3-Hydroxypropanoate + CoA + ATP (R09286, EC 6.2.1.36). Catalysed by acrylyl-CoA reductase (NADPH) / 3-hydroxypropionyl-CoA dehydratase / 3-hydroxypropionyl-CoA synthetase: H3309_14800.
5) 3-Hydroxypropionyl-CoA <=> Propenoyl-CoA. 3-Hydroxypropionyl-CoA <=> Propenoyl-CoA + H2O (R03045, EC 4.2.1.116, 4.2.1.17). Catalysed by enoyl-CoA hydratase: H3309_14785; 3-hydroxyacyl-CoA dehydrogenase / enoyl-CoA hydratase / 3-hydroxybutyryl-CoA epimerase: H3309_07340; acrylyl-CoA reductase (NADPH) / 3-hydroxypropionyl-CoA dehydratase / 3-hydroxypropionyl-CoA synthetase: H3309_14800.
6) Propenoyl-CoA <=> Propanoyl-CoA. Propanoyl-CoA + NADP+ <=> Propenoyl-CoA + NADPH + H+ (R00919, EC 1.3.1.84). Catalysed by acrylyl-CoA reductase (NADPH) / 3-hydroxypropionyl-CoA dehydratase / 3-hydroxypropionyl-CoA synthetase: H3309_14800.
7) Propanoyl-CoA <=> (S)-Methylmalonyl-CoA. ATP + Propanoyl-CoA + HCO3- <=> ADP + Orthophosphate + (S)-Methylmalonyl-CoA (R01859, EC 6.4.1.3). Catalysed by propionyl-CoA carboxylase alpha subunit: H3309_03625; propionyl-CoA carboxylase beta subunit: H3309_12470.
8) (S)-Methylmalonyl-CoA <=> (R)-Methylmalonyl-CoA. (R)-Methylmalonyl-CoA <=> (S)-Methylmalonyl-CoA (R02765, EC 5.1.99.1). Catalysed by methylmalonyl-CoA/ethylmalonyl-CoA epimerase: mce (H3309_10095).
9) (R)-Methylmalonyl-CoA <=> Succinyl-CoA (R00833, EC 5.4.99.2). Catalysed by methylmalonyl-CoA mutase: scpA (H3309_00245).
10) Succinyl-CoA <=> Succinate. Reaction R00406. No gene is listed for this step.
11) Succinate <=> Fumarate. Quinone + Succinate <=> Hydroquinone + Fumarate (R02164, EC 1.3.5.1). Catalysed by succinate dehydrogenase flavoprotein subunit: H3309_10455; succinate dehydrogenase iron-sulfur subunit: H3309_10430; succinate dehydrogenase cytochrome b subunit: sdhC (H3309_10465); succinate dehydrogenase membrane anchor subunit: sdhD (H3309_10460).
12) Fumarate <=> (S)-Malate. (S)-Malate <=> Fumarate + H2O (R01082, EC 4.2.1.2). Catalysed by fumarate hydratase, class I: H3309_11595; fumarate hydratase, class II: H3309_08540.
13) (S)-Malate <=> L-Malyl-CoA. Reaction R00406. No gene is listed for this step.
14) L-Malyl-CoA <=> Acetyl-CoA + Glyoxylate. Reaction R00473. No gene is listed for this step.
15) From the product of step 6: Propanoyl-CoA <=> L-erythro-3-Methylmalyl-CoA. Reaction R00934. No gene is listed for this step.
16) L-erythro-3-Methylmalyl-CoA <=> 2-Methylfumaryl-CoA. Reaction R05076. No gene is listed for this step.
17) 2-Methylfumaryl-CoA <=> 3-Methylfumaryl-CoA. Reaction R09283. No gene is listed for this step.
18) 3-Methylfumaryl-CoA <=> (3S)-Citramalyl-CoA. Reaction R09282. No gene is listed for this step.
19) (3S)-Citramalyl-CoA <=> Acetyl-CoA + Pyruvate. Reaction R00237. No gene is listed for this step.

## Reaction sequence 6 (genes listed for only part of it)
1) Acetyl-CoA <=> Pyruvate. 2 Reduced ferredoxin + Acetyl-CoA + CO2 + 2 H+ <=> 2 Oxidized ferredoxin + Pyruvate + CoA (R01196, EC 1.2.7.11). Catalysed by 2-oxoglutarate/2-oxoacid ferredoxin oxidoreductase subunit alpha: H3309_03900; 2-oxoglutarate/2-oxoacid ferredoxin oxidoreductase subunit beta: H3309_03915.
2) Pyruvate <=> Phosphoenolpyruvate. Reaction R00206 (H3309_03225, H3309_07215), as in step 2 of reaction sequence 3.
3) Phosphoenolpyruvate <=> Oxaloacetate. Reaction R00345 (ppc), as in step 1 of reaction sequence 2.
4) Oxaloacetate <=> (S)-Malate. Reaction R00342 (mdh), as in step 2 of reaction sequence 2.
5) (S)-Malate <=> Fumarate. Reaction R01082 (H3309_11595, H3309_08540), as in step 12 of reaction sequence 5.
6) Fumarate <=> Succinate. Reaction R02164 (H3309_10455, H3309_10430, sdhC, sdhD), as in step 11 of reaction sequence 5.
7) Succinate <=> Succinyl-CoA. ATP + Succinate + CoA <=> ADP + Orthophosphate + Succinyl-CoA (R00405, EC 6.2.1.5). Catalysed by succinyl-CoA synthetase alpha subunit: sucD (H3309_15970); succinyl-CoA synthetase beta subunit: sucC (H3309_15975).
8) Succinyl-CoA <=> 2-Oxoglutarate. 2 Reduced ferredoxin + Succinyl-CoA + CO2 + 2 H+ <=> 2 Oxidized ferredoxin + 2-Oxoglutarate + CoA (R01197, EC 1.2.7.11, 1.2.7.3). Catalysed by 2-oxoglutarate/2-oxoacid ferredoxin oxidoreductase subunit alpha: H3309_03900; 2-oxoglutarate/2-oxoacid ferredoxin oxidoreductase subunit beta: H3309_03915.
9) 2-Oxoglutarate <=> Isocitrate. Isocitrate + NADP+ <=> 2-Oxoglutarate + CO2 + NADPH + H+ (R00267, EC 1.1.1.42). Catalysed by isocitrate dehydrogenase: H3309_03695.
10) Isocitrate <=> cis-Aconitate. Isocitrate <=> cis-Aconitate + H2O (R01900, EC 4.2.1.3). Catalysed by aconitate hydratase: acnA (H3309_15640).
11) cis-Aconitate <=> Citrate. Citrate <=> cis-Aconitate + H2O (R01325, EC 4.2.1.3). Catalysed by aconitate hydratase: acnA.
12) Citrate <=> (3S)-Citryl-CoA. Reaction R01322. No gene is listed for this step.
13) (3S)-Citryl-CoA <=> Oxaloacetate + Acetyl-CoA. Reaction R00354. No gene is listed for this step.

## Reaction sequence 7 (genes listed for only part of it)
1) beta-D-Glucose 6-phosphate <=> D-Glucono-1,5-lactone 6-phosphate. beta-D-Glucose 6-phosphate + NADP+ <=> D-Glucono-1,5-lactone 6-phosphate + NADPH + H+ (R02736, EC 1.1.1.363, 1.1.1.49). Catalysed by glucose-6-phosphate 1-dehydrogenase: zwf (H3309_12540). Alternatively: beta-D-Glucose 6-phosphate + NAD+ <=> D-Glucono-1,5-lactone 6-phosphate + NADH + H+ (R10907, EC 1.1.1.363). Catalysed by glucose-6-phosphate 1-dehydrogenase: zwf.
2) D-Glucono-1,5-lactone 6-phosphate <=> 6-Phospho-D-gluconate. Reaction R02035. No gene is listed for this step.
3) 6-Phospho-D-gluconate <=> D-Ribulose 5-phosphate. Reaction R01528 or R10221. No gene is listed for this step.
4) D-Ribulose 5-phosphate <=> D-Xylulose 5-phosphate. Reaction R01529 (H3309_13690), as in step 4 of reaction sequence 1.
5) From the product of step 3: D-Ribulose 5-phosphate <=> D-Ribose 5-phosphate. Reaction R01056 (rpiB), as in step 5 of reaction sequence 1.
6) D-Ribose 5-phosphate + D-Xylulose 5-phosphate <=> Sedoheptulose 7-phosphate + D-Glyceraldehyde 3-phosphate. Reaction R01641 (tkt), as in step 3 of reaction sequence 1.
7) Sedoheptulose 7-phosphate + D-Glyceraldehyde 3-phosphate <=> D-Erythrose 4-phosphate + D-Fructose 6-phosphate. Reaction R08575 (fsa), as in step 2 of reaction sequence 1.
8) D-Erythrose 4-phosphate + D-Xylulose 5-phosphate <=> D-Fructose 6-phosphate + D-Glyceraldehyde 3-phosphate. Reaction R01067 (tkt), as in step 1 of reaction sequence 1.
9) D-Fructose 6-phosphate <=> alpha-D-Glucose 6-phosphate. alpha-D-Glucose 6-phosphate <=> D-Fructose 6-phosphate (R13199, EC 5.3.1.9). Catalysed by glucose-6-phosphate isomerase: pgi (H3309_03840).
10) alpha-D-Glucose 6-phosphate <=> beta-D-Glucose 6-phosphate (R02739, EC 5.3.1.9). Catalysed by glucose-6-phosphate isomerase: pgi.

## Reaction sequence 8 (genes listed for only part of it)
1) Glycine <=> L-Serine. 5,10-Methylenetetrahydrofolate + Glycine + H2O <=> Tetrahydrofolate + L-Serine (R00945, EC 2.1.2.1). Catalysed by glycine hydroxymethyltransferase: H3309_12805.
2) L-Serine <=> Hydroxypyruvate. Reaction R00588. No gene is listed for this step.
3) Hydroxypyruvate <=> D-Glycerate. D-Glycerate + NAD+ <=> Hydroxypyruvate + NADH + H+ (R01388, EC 1.1.1.26). Catalysed by glyoxylate reductase: H3309_02005.
4) D-Glycerate <=> 2-Phospho-D-glycerate. D-Glycerate + ATP <=> 2-Phospho-D-glycerate + ADP (R08572, EC 2.7.1.165). Catalysed by glycerate 2-kinase: H3309_00675.
5) 2-Phospho-D-glycerate <=> Phosphoenolpyruvate. 2-Phospho-D-glycerate <=> Phosphoenolpyruvate + H2O (R00658, EC 4.2.1.11). Catalysed by enolase 1/2/3: eno (H3309_03420).
6) Phosphoenolpyruvate <=> Oxaloacetate. Reaction R00345 (ppc), as in step 1 of reaction sequence 2.
7) Oxaloacetate <=> (S)-Malate. Reaction R00342 (mdh), as in step 2 of reaction sequence 2.
8) (S)-Malate <=> L-Malyl-CoA. Reaction R01256. No gene is listed for this step.
9) L-Malyl-CoA <=> Glyoxylate. Reaction R00473. No gene is listed for this step.
10) Glyoxylate <=> Glycine. Reaction R00588. No gene is listed for this step.

## Reaction sequence 9 (genes listed for only part of it)
1) Phenylacetic acid <=> Phenylacetyl-CoA. ATP + Phenylacetic acid + CoA <=> AMP + Diphosphate + Phenylacetyl-CoA (R02539, EC 6.2.1.30). Catalysed by phenylacetate-CoA ligase: H3309_02795.
2) Phenylacetyl-CoA <=> 2-(1,2-Epoxy-1,2-dihydrophenyl)acetyl-CoA. Reaction R09838. No gene is listed for this step.
3) 2-(1,2-Epoxy-1,2-dihydrophenyl)acetyl-CoA <=> 2-Oxepin-2(3H)-ylideneacetyl-CoA (R09837, EC 5.3.3.18). Catalysed by 2-(1,2-epoxy-1,2-dihydrophenyl)acetyl-CoA isomerase: H3309_14925.
4) 2-Oxepin-2(3H)-ylideneacetyl-CoA <=> 3-Oxo-5,6-dehydrosuberyl-CoA semialdehyde. Reaction R09836. No gene is listed for this step.
5) 3-Oxo-5,6-dehydrosuberyl-CoA semialdehyde <=> 3-Oxo-5,6-dehydrosuberyl-CoA. Reaction R09820. No gene is listed for this step.
6) 3-Oxo-5,6-dehydrosuberyl-CoA <=> 5-Carboxy-2-pentenoyl-CoA. 3-Oxo-5,6-dehydrosuberyl-CoA + CoA <=> 5-Carboxy-2-pentenoyl-CoA + Acetyl-CoA (R09839, EC 2.3.1.223). Catalysed by 2-(1,2-epoxy-1,2-dihydrophenyl)acetyl-CoA isomerase: H3309_14925.
7) 5-Carboxy-2-pentenoyl-CoA <=> (3S)-3-Hydroxyadipyl-CoA. 5-Carboxy-2-pentenoyl-CoA + H2O <=> (3S)-3-Hydroxyadipyl-CoA (R06942, EC 4.2.1.17). Catalysed by enoyl-CoA hydratase: H3309_14785; 3-hydroxyacyl-CoA dehydrogenase / enoyl-CoA hydratase / 3-hydroxybutyryl-CoA epimerase: H3309_07340.
8) (3S)-3-Hydroxyadipyl-CoA <=> 3-Oxoadipyl-CoA. (3S)-3-Hydroxyadipyl-CoA + NAD+ <=> 3-Oxoadipyl-CoA + NADH + H+ (R06941, EC 1.1.1.157, 1.1.1.35). Catalysed by 3-hydroxybutyryl-CoA dehydrogenase: H3309_00295; 3-hydroxyacyl-CoA dehydrogenase / enoyl-CoA hydratase / 3-hydroxybutyryl-CoA epimerase: H3309_07340.
9) 3-Oxoadipyl-CoA <=> Succinyl-CoA. Succinyl-CoA + Acetyl-CoA <=> CoA + 3-Oxoadipyl-CoA (R00829, EC 2.3.1.16). Catalysed by acetyl-CoA acyltransferase: H3309_06395, H3309_13580, H3309_16855.

## Reaction sequence 10
1) Sulfate <=> Adenylyl sulfate. ATP + Sulfate <=> Diphosphate + Adenylyl sulfate (R00529, EC 2.7.7.4). Catalysed by bifunctional enzyme CysN/CysC: cysN (H3309_14400); sulfate adenylyltransferase subunit 2: cysD (H3309_14405).
2) Adenylyl sulfate <=> 3'-Phosphoadenylyl sulfate. ATP + Adenylyl sulfate <=> ADP + 3'-Phosphoadenylyl sulfate (R00509, EC 2.7.1.25). Catalysed by bifunctional enzyme CysN/CysC: cysN.
3) 3'-Phosphoadenylyl sulfate <=> Sulfite. Thioredoxin + 3'-Phosphoadenylyl sulfate <=> Thioredoxin disulfide + Sulfite + Adenosine 3',5'-bisphosphate (R02021, EC 1.8.4.8). Catalysed by phosphoadenosine phosphosulfate reductase: H3309_16210.
4) Sulfite <=> Hydrogen sulfide. Hydrogen sulfide + 3 NADP+ + 3 H2O <=> Sulfite + 3 NADPH + 3 H+ (R00858, EC 1.8.1.2). Catalysed by sulfite reductase (NADPH) hemoprotein beta-component: H3309_16200.

## Reaction sequence 11 (genes listed for only part of it)
1) D-Gluconic acid <=> 2-Dehydro-3-deoxy-D-gluconate. Reaction R01538. No gene is listed for this step.
2) 2-Dehydro-3-deoxy-D-gluconate <=> 2-Dehydro-3-deoxy-6-phospho-D-gluconate. ATP + 2-Dehydro-3-deoxy-D-gluconate <=> ADP + 2-Dehydro-3-deoxy-6-phospho-D-gluconate (R01541, EC 2.7.1.45). Catalysed by 2-dehydro-3-deoxygluconokinase: H3309_08260.
3) 2-Dehydro-3-deoxy-6-phospho-D-gluconate <=> D-Glyceraldehyde 3-phosphate + Pyruvate (R05605, EC 4.1.2.14). Catalysed by 2-dehydro-3-deoxyphosphogluconate aldolase / (4S)-4-hydroxy-2-oxoglutarate aldolase: eda (H3309_12555).
4) D-Glyceraldehyde 3-phosphate <=> 3-Phospho-D-glyceroyl phosphate. Reaction R01061 (gap), as in step 3 of reaction sequence 4.
5) 3-Phospho-D-glyceroyl phosphate <=> 3-Phospho-D-glycerate. Reaction R01512 (H3309_04605), as in step 2 of reaction sequence 4.

## Reaction sequence 12 (genes listed for only part of it)
1) S,S-Dimethyl-beta-propiothetin <=> 3-(Methylthio)propanoate. Reaction R10333. No gene is listed for this step.
2) 3-(Methylthio)propanoate <=> 3-(Methylthio)propanoyl-CoA. ATP + 3-(Methylthio)propanoate + CoA <=> AMP + Diphosphate + 3-(Methylthio)propanoyl-CoA (R10820, EC 6.2.1.44). Catalysed by 3-(methylthio)propionyl---CoA ligase: H3309_06785.
3) 3-(Methylthio)propanoyl-CoA <=> 3-(Methylthio)acryloyl-CoA. 3-(Methylthio)propanoyl-CoA + Acceptor <=> 3-(Methylthio)acryloyl-CoA + Reduced acceptor (R11130, EC 1.3.99.41). Catalysed by 3-(methylsulfanyl)propanoyl-CoA dehydrogenase: H3309_07330, H3309_12240.
4) 3-(Methylthio)acryloyl-CoA <=> Methanethiol + Acetaldehyde. Reaction R10936. No gene is listed for this step.

## Further reactions
* Crotonoyl-CoA <=> (S)-3-Hydroxybutanoyl-CoA. (S)-3-Hydroxybutanoyl-CoA <=> Crotonoyl-CoA + H2O (R03026, EC 4.2.1.17). Catalysed by enoyl-CoA hydratase: H3309_14785; 3-hydroxyacyl-CoA dehydrogenase / enoyl-CoA hydratase / 3-hydroxybutyryl-CoA epimerase: H3309_07340.
* (S)-3-Hydroxybutanoyl-CoA <=> Acetoacetyl-CoA. (S)-3-Hydroxybutanoyl-CoA + NAD+ <=> Acetoacetyl-CoA + NADH + H+ (R01975, EC 1.1.1.35). Catalysed by 3-hydroxyacyl-CoA dehydrogenase / enoyl-CoA hydratase / 3-hydroxybutyryl-CoA epimerase: H3309_07340; 3-hydroxyacyl-CoA dehydrogenase: H3309_00850.
* Acetoacetyl-CoA <=> Acetyl-CoA. 2 Acetyl-CoA <=> CoA + Acetoacetyl-CoA (R00238, EC 2.3.1.16, 2.3.1.9). Catalysed by acetyl-CoA C-acetyltransferase: H3309_00290, H3309_07335, H3309_08475, H3309_16270, H3309_16700; acetyl-CoA acyltransferase: H3309_06395, H3309_13580, H3309_16855.
* Acetoacetyl-CoA <=> (R)-3-Hydroxybutanoyl-CoA. (R)-3-Hydroxybutanoyl-CoA + NADP+ <=> Acetoacetyl-CoA + NADPH + H+ (R01977, EC 1.1.1.36). Catalysed by acetoacetyl-CoA reductase: phbB (H3309_14260).
* (2S)-Ethylmalonyl-CoA <=> (2R)-Ethylmalonyl-CoA (R09979, EC 5.1.99.1). Catalysed by methylmalonyl-CoA/ethylmalonyl-CoA epimerase: mce.
* Oxaloacetate + Acetyl-CoA <=> Citrate. Citrate + CoA <=> Acetyl-CoA + H2O + Oxaloacetate (R00351, EC 2.3.3.1). Catalysed by citrate synthase: H3309_10520.
* Isocitrate <=> Oxalosuccinate. Isocitrate + NADP+ <=> Oxalosuccinate + NADPH + H+ (R01899, EC 1.1.1.42). Catalysed by isocitrate dehydrogenase: H3309_03695.
* Oxalosuccinate <=> 2-Oxoglutarate. Oxalosuccinate <=> 2-Oxoglutarate + CO2 (R00268, EC 1.1.1.42). Catalysed by isocitrate dehydrogenase: H3309_03695.
* 2-Oxoglutarate <=> L-Glutamate. L-Glutamate + NADP+ + H2O <=> 2-Oxoglutarate + Ammonia + NADPH + H+ (R00248, EC 1.4.1.13). Catalysed by glutamate synthase (NADPH) large chain: gltB (H3309_12860); glutamate synthase (NADPH) small chain: H3309_12880.
* 5-Oxopentanoate <=> Glutarate. 5-Oxopentanoate + NAD+ + H2O <=> Glutarate + NADH + H+ (R02401, EC 1.2.1.20). Catalysed by succinate-semialdehyde dehydrogenase / glutarate-semialdehyde dehydrogenase: H3309_00185.
* Glutaryl-CoA <=> Crotonoyl-CoA. Glutaryl-CoA + Electron-transferring flavoprotein <=> Crotonoyl-CoA + Reduced electron-transferring flavoprotein + CO2 (R02488, EC 1.3.8.6). Catalysed by glutaryl-CoA dehydrogenase: H3309_00120.
* L-Lysine <=> D-Lysine (R00460, EC 5.1.1.10). Catalysed by amino-acid racemase: H3309_01680.
* trans-Cinnamate <=> cis-3-(3-Carboxyethenyl)-3,5-cyclohexadiene-1,2-diol. trans-Cinnamate + Oxygen + NADH + H+ <=> cis-3-(3-Carboxyethenyl)-3,5-cyclohexadiene-1,2-diol + NAD+ (R06783, EC 1.14.12.19). Catalysed by 3-phenylpropionate/trans-cinnamate dioxygenase ferredoxin component: H3309_11065.
* 4-Methylbenzyl alcohol <=> p-Tolualdehyde. 4-Methylbenzyl alcohol + NAD+ <=> p-Tolualdehyde + NADH + H+ (R05282, EC 1.1.1.90). Catalysed by aryl-alcohol dehydrogenase: H3309_06445.
* 2-Methylbenzyl alcohol <=> 2-Methylbenzaldehyde. 2-Methylbenzyl alcohol + NAD+ <=> 2-Methylbenzaldehyde + NADH + H+ (R05348, EC 1.1.1.90). Catalysed by aryl-alcohol dehydrogenase: H3309_06445.
* 3-Methylbenzyl alcohol <=> 3-Methylbenzaldehyde. 3-Methylbenzyl alcohol + NAD+ <=> 3-Methylbenzaldehyde + NADH + H+ (R05347, EC 1.1.1.90). Catalysed by aryl-alcohol dehydrogenase: H3309_06445.
* Acetate <=> Acetyl-CoA. ATP + Acetate + CoA <=> AMP + Diphosphate + Acetyl-CoA (R00235, EC 6.2.1.1). Catalysed by acetyl-CoA synthetase: acs (H3309_15775).
* 10-Formyltetrahydrofolate <=> 5,10-Methenyltetrahydrofolate. 5,10-Methenyltetrahydrofolate + H2O <=> 10-Formyltetrahydrofolate + H+ (R01655, EC 3.5.4.9). Catalysed by methylenetetrahydrofolate dehydrogenase (NADP+) / methenyltetrahydrofolate cyclohydrolase: folD (H3309_02545).
* 5,10-Methenyltetrahydrofolate <=> 5,10-Methylenetetrahydrofolate. 5,10-Methylenetetrahydrofolate + NADP+ <=> 5,10-Methenyltetrahydrofolate + NADPH (R01220, EC 1.5.1.5). Catalysed by methylenetetrahydrofolate dehydrogenase (NADP+) / methenyltetrahydrofolate cyclohydrolase: folD.
* 5,10-Methylenetetrahydrofolate <=> 5-Methyltetrahydrofolate. 5-Methyltetrahydrofolate + NAD+ <=> 5,10-Methylenetetrahydrofolate + NADH + H+ (R07168, EC 1.5.1.54). Catalysed by methylenetetrahydrofolate reductase (NADH): metF (H3309_07815).
* 2-Hydroxychromene-2-carboxylate <=> trans-o-Hydroxybenzylidenepyruvate. trans-o-Hydroxybenzylidenepyruvate <=> 2-Hydroxychromene-2-carboxylate (R05137, EC 5.99.1.4). Catalysed by 2-hydroxychromene-2-carboxylate isomerase: H3309_09115.
* Maleamate <=> Maleic acid. Maleic acid + Ammonia <=> Maleamate + H2O (R03540, EC 3.5.1.107). Catalysed by maleamate amidohydrolase: H3309_09645, H3309_09930.
* Maleic acid <=> Fumarate (R01087, EC 5.2.1.1). Catalysed by maleate isomerase: H3309_13220, H3309_13235.
* (2R)-3-Sulfolactate <=> 3-Sulfopyruvate. (2R)-3-Sulfolactate + NAD+ <=> 3-Sulfopyruvate + NADH + H+ (R07136, EC 1.1.1.37). Catalysed by malate dehydrogenase: mdh.
* D-Galactonate <=> 2-Dehydro-3-deoxy-D-galactonate. D-Galactonate <=> 2-Dehydro-3-deoxy-D-galactonate + H2O (R03033, EC 4.2.1.6). Catalysed by galactonate dehydratase: dgoD (H3309_08225), H3309_08410.
* L-Aspartate <=> 4-Phospho-L-aspartate. ATP + L-Aspartate <=> ADP + 4-Phospho-L-aspartate (R00480, EC 2.7.2.4). Catalysed by aspartate kinase: H3309_14485.
* 4-Phospho-L-aspartate <=> L-Aspartate 4-semialdehyde. L-Aspartate 4-semialdehyde + Orthophosphate + NADP+ <=> 4-Phospho-L-aspartate + NADPH + H+ (R02291, EC 1.2.1.11). Catalysed by aspartate-semialdehyde dehydrogenase: H3309_06280.
* 3-Oxopropanoate <=> Acetyl-CoA. 3-Oxopropanoate + CoA + NAD+ <=> Acetyl-CoA + CO2 + NADH + H+ (R00705, EC 1.2.1.18, 1.2.1.27). Catalysed by malonate-semialdehyde dehydrogenase (acetylating) / methylmalonate-semialdehyde dehydrogenase: H3309_14765.
* 3-Oxopropanoate <=> Acetyl-CoA. 3-Oxopropanoate + CoA + NADP+ <=> Acetyl-CoA + CO2 + NADPH + H+ (R00706, EC 1.2.1.18). Catalysed by malonate-semialdehyde dehydrogenase (acetylating) / methylmalonate-semialdehyde dehydrogenase: H3309_14765.
* 6-Phospho-D-gluconate <=> 2-Dehydro-3-deoxy-6-phospho-D-gluconate. 6-Phospho-D-gluconate <=> 2-Dehydro-3-deoxy-6-phospho-D-gluconate + H2O (R02036, EC 4.2.1.12). Catalysed by phosphogluconate dehydratase: H3309_12545.
* Oxaloacetate <=> Phosphoenolpyruvate. ATP + Oxaloacetate <=> ADP + Phosphoenolpyruvate + CO2 (R00341, EC 4.1.1.49). Catalysed by phosphoenolpyruvate carboxykinase (ATP): H3309_02660.
* Benzyl alcohol <=> Benzaldehyde. Benzyl alcohol + NAD+ <=> Benzaldehyde + NADH + H+ (R01763, EC 1.1.1.90). Catalysed by aryl-alcohol dehydrogenase: H3309_06445.
* (Z)-But-2-ene-1,2,3-tricarboxylate <=> (2S,3R)-3-Hydroxybutane-1,2,3-tricarboxylate. (2S,3R)-3-Hydroxybutane-1,2,3-tricarboxylate <=> (Z)-But-2-ene-1,2,3-tricarboxylate + H2O (R04425, EC 4.2.1.99). Catalysed by aconitate hydratase A / 2-methylisocitrate dehydratase: acnA.
* Acetaldehyde <=> Acetate. Acetaldehyde + NAD+ + H2O <=> Acetate + NADH + H+ (R00710, EC 1.2.1.3). Catalysed by aldehyde dehydrogenase (NAD+): H3309_11305.
* Glycolate <=> Glyoxylate. Glycolate + Oxygen <=> Glyoxylate + Hydrogen peroxide (R00475, EC 1.1.3.15). Catalysed by glycolate dehydrogenase FAD-linked subunit: H3309_13255, H3309_14360.
* Glycolate <=> Glyoxylate. Glycolate + Acceptor <=> Glyoxylate + Reduced acceptor (R00476, EC 1.1.99.14). Catalysed by glycolate dehydrogenase FAD-linked subunit: H3309_13255, H3309_14360.
* Glycolate <=> Glyoxylate. Glycolate + NAD+ <=> Glyoxylate + NADH + H+ (R00717, EC 1.1.1.26). Catalysed by glyoxylate reductase: H3309_02005.
* Fumarate + Acetoacetate <=> 4-Fumarylacetoacetate. Acetoacetate + Fumarate <=> 4-Fumarylacetoacetate + H2O (R01364, EC 3.7.1.2). Catalysed by fumarylacetoacetase: fahA (H3309_10245).
* (S)-Malate <=> Glyoxylate. (S)-Malate + CoA <=> Acetyl-CoA + H2O + Glyoxylate (R00472, EC 2.3.3.9). Catalysed by malate synthase: aceB (H3309_04535).
* Pyruvate <=> Phosphoenolpyruvate. ATP + Pyruvate <=> ADP + Phosphoenolpyruvate (R00200, EC 2.7.1.40). Catalysed by pyruvate kinase: pyk (H3309_14830).

Name of this pathway: Microbial metabolism in diverse environments - Sandaracinobacteroides saxicola
KEGG pathway sand01120
Class: Pathway map
